Pathway: Metabolic pathways - Bacillus thuringiensis YWC2-8 (part 1 of 4)
KEGG pathway bthy01100
Organism: Bacillus thuringiensis YWC2-8 (Prokaryotes > Bacteria > Bacilli > Bacillus)
The steps and any description are KEGG's general ones. This genome's genes are matched to them by orthology.
Only part of this genome's gene assignments is listed here.
Class: Pathway map

## Valine/isoleucine biosynthesis, pyruvate => valine / 2-oxobutanoate => isoleucine (module M00019, complete in this genome)
1. Pyruvate <=> (S)-2-Acetolactate. (S)-2-Acetolactate + CO2 <=> 2 Pyruvate (R00226, EC 2.2.1.6). Catalysed by acetolactate synthase I/II/III large subunit: AQ980_20865, AQ980_22820, AQ980_25910; acetolactate synthase I/III small subunit: AQ980_20860, AQ980_22815.
2. (S)-2-Acetolactate <=> 3-Hydroxy-3-methyl-2-oxobutanoic acid (R05071, EC 1.1.1.86). Catalysed by ketol-acid reductoisomerase: AQ980_20855, AQ980_22810.
3. 3-Hydroxy-3-methyl-2-oxobutanoic acid => (R)-2,3-Dihydroxy-3-methylbutanoate. (R)-2,3-Dihydroxy-3-methylbutanoate + NADP+ <=> 3-Hydroxy-3-methyl-2-oxobutanoic acid + NADPH + H+ (R04440, EC 1.1.1.86). Catalysed by ketol-acid reductoisomerase: AQ980_20855, AQ980_22810.
* Alternative to steps 2-3: (S)-2-Acetolactate => (R)-2,3-Dihydroxy-3-methylbutanoate. (R)-2,3-Dihydroxy-3-methylbutanoate + NADP+ <=> (S)-2-Acetolactate + NADPH + H+ (R04439, EC 1.1.1.86). Catalysed by ketol-acid reductoisomerase: AQ980_20855, AQ980_22810.
4. (R)-2,3-Dihydroxy-3-methylbutanoate <=> 3-Methyl-2-oxobutanoic acid. (R)-2,3-Dihydroxy-3-methylbutanoate <=> 3-Methyl-2-oxobutanoic acid + H2O (R04441, EC 4.2.1.9). Catalysed by dihydroxy-acid dehydratase: AQ980_20850.
5. 3-Methyl-2-oxobutanoic acid <=> L-Valine. L-Valine + 2-Oxoglutarate <=> 3-Methyl-2-oxobutanoic acid + L-Glutamate (R01214, EC 2.6.1.42). Catalysed by branched-chain amino acid aminotransferase: AQ980_20870, AQ980_22825.
6. New starting compound: 2-Oxobutanoate <=> (S)-2-Aceto-2-hydroxybutanoate. Pyruvate + 2-Oxobutanoate <=> (S)-2-Aceto-2-hydroxybutanoate + CO2 (R08648, EC 2.2.1.6). Catalysed by acetolactate synthase I/II/III large subunit: AQ980_20865, AQ980_22820, AQ980_25910; acetolactate synthase I/III small subunit: AQ980_20860, AQ980_22815.
7. (S)-2-Aceto-2-hydroxybutanoate <=> (R)-3-Hydroxy-3-methyl-2-oxopentanoate (R05069, EC 1.1.1.86). Catalysed by ketol-acid reductoisomerase: AQ980_20855, AQ980_22810.
8. (R)-3-Hydroxy-3-methyl-2-oxopentanoate => (R)-2,3-Dihydroxy-3-methylpentanoate. (R)-2,3-Dihydroxy-3-methylpentanoate + NADP+ <=> (R)-3-Hydroxy-3-methyl-2-oxopentanoate + NADPH + H+ (R05068, EC 1.1.1.86). Catalysed by ketol-acid reductoisomerase: AQ980_20855, AQ980_22810.
9. (R)-2,3-Dihydroxy-3-methylpentanoate <=> (S)-3-Methyl-2-oxopentanoic acid. (R)-2,3-Dihydroxy-3-methylpentanoate <=> (S)-3-Methyl-2-oxopentanoic acid + H2O (R05070, EC 4.2.1.9). Catalysed by dihydroxy-acid dehydratase: AQ980_20850.
10. (S)-3-Methyl-2-oxopentanoic acid <=> L-Isoleucine. L-Isoleucine + 2-Oxoglutarate <=> (S)-3-Methyl-2-oxopentanoic acid + L-Glutamate (R02199, EC 2.6.1.42). Catalysed by branched-chain amino acid aminotransferase: AQ980_20870, AQ980_22825.

## Citrate cycle, second carbon oxidation, 2-oxoglutarate => oxaloacetate (module M00011, complete in this genome)
1. 2-Oxoglutarate + Enzyme N6-(lipoyl)lysine => [Dihydrolipoyllysine-residue succinyltransferase] S-succinyldihydrolipoyllysine. 2-Oxoglutarate + Thiamin diphosphate <=> 3-Carboxy-1-hydroxypropyl-ThPP + CO2 (R00621, EC 1.2.4.2). Catalysed by 2-oxoglutarate dehydrogenase E1 component: AQ980_23520. Then: 3-Carboxy-1-hydroxypropyl-ThPP + Enzyme N6-(lipoyl)lysine <=> [Dihydrolipoyllysine-residue succinyltransferase] S-succinyldihydrolipoyllysine + Thiamin diphosphate (R03316, EC 1.2.4.2). Catalysed by 2-oxoglutarate dehydrogenase E1 component: AQ980_23520. Alternatively: 2-Oxoglutarate + Enzyme N6-(lipoyl)lysine <=> [Dihydrolipoyllysine-residue succinyltransferase] S-succinyldihydrolipoyllysine + CO2 (R01700, EC 1.2.4.2). Catalysed by 2-oxoglutarate dehydrogenase E1 component: AQ980_23520.
2. [Dihydrolipoyllysine-residue succinyltransferase] S-succinyldihydrolipoyllysine => Succinyl-CoA + Enzyme N6-(dihydrolipoyl)lysine. Succinyl-CoA + Enzyme N6-(dihydrolipoyl)lysine <=> CoA + [Dihydrolipoyllysine-residue succinyltransferase] S-succinyldihydrolipoyllysine (R02570, EC 2.3.1.61). Catalysed by 2-oxoglutarate dehydrogenase E2 component (dihydrolipoamide succinyltransferase): AQ980_23525.
3. Enzyme N6-(dihydrolipoyl)lysine <=> Enzyme N6-(lipoyl)lysine. Enzyme N6-(dihydrolipoyl)lysine + NAD+ <=> Enzyme N6-(lipoyl)lysine + NADH + H+ (R07618, EC 1.8.1.4). Catalysed by dihydrolipoyl dehydrogenase: AQ980_09020, AQ980_10075, acoL (AQ980_15075).
* Alternative to steps 1-2: 2-Oxoglutarate <=> Succinyl-CoA. 2 Reduced ferredoxin + Succinyl-CoA + CO2 + 2 H+ <=> 2 Oxidized ferredoxin + 2-Oxoglutarate + CoA (R01197, EC 1.2.7.11, 1.2.7.3). Catalysed by 2-oxoglutarate/2-oxoacid ferredoxin oxidoreductase subunit alpha: AQ980_11055; 2-oxoglutarate/2-oxoacid ferredoxin oxidoreductase subunit beta: AQ980_11060.
4. Succinyl-CoA <=> Succinate. ATP + Succinate + CoA <=> ADP + Orthophosphate + Succinyl-CoA (R00405, EC 6.2.1.5). Catalysed by succinyl-CoA synthetase beta subunit: sucC (AQ980_10750). Alternatively: Succinyl-CoA + Acetate <=> Acetyl-CoA + Succinate (R10343, EC 2.8.3.18). Catalysed by succinyl-CoA:acetate CoA-transferase: AQ980_20800.
5. Succinate <=> Fumarate. Quinone + Succinate <=> Hydroquinone + Fumarate (R02164, EC 1.3.5.1). Catalysed by succinate dehydrogenase flavoprotein subunit: sdhA (AQ980_07310); succinate dehydrogenase iron-sulfur subunit: sdhB (AQ980_07315); succinate dehydrogenase cytochrome b subunit: AQ980_07305.
6. Fumarate <=> (S)-Malate. (S)-Malate <=> Fumarate + H2O (R01082, EC 4.2.1.2). Catalysed by fumarate hydratase, class I: AQ980_28295; fumarate hydratase, class II: AQ980_21210.
7. (S)-Malate <=> Oxaloacetate. (S)-Malate + NAD+ <=> Oxaloacetate + NADH + H+ (R00342, EC 1.1.1.37). Catalysed by malate dehydrogenase: AQ980_06920. Alternatively: (S)-Malate + Quinone <=> Oxaloacetate + Hydroquinone (R00361, EC 1.1.5.4). Catalysed by malate dehydrogenase (quinone): AQ980_16070.

## Glycolysis (Embden-Meyerhof pathway), glucose => pyruvate (module M00001, complete in this genome)
1. alpha-D-Glucose <=> alpha-D-Glucose 6-phosphate. ATP + alpha-D-Glucose <=> ADP + alpha-D-Glucose 6-phosphate (R01786, EC 2.7.1.2). Catalysed by glucokinase: AQ980_08500.
2. alpha-D-Glucose 6-phosphate <=> D-Fructose 6-phosphate. Reaction R13199.
3. D-Fructose 6-phosphate <=> D-Fructose 1,6-bisphosphate. ATP + D-Fructose 6-phosphate <=> ADP + D-Fructose 1,6-bisphosphate (R00756, EC 2.7.1.11). Catalysed by 6-phosphofructokinase 1: AQ980_06880.
4. D-Fructose 1,6-bisphosphate <=> Glycerone phosphate + D-Glyceraldehyde 3-phosphate (R01068, EC 4.1.2.13). Catalysed by fructose-bisphosphate aldolase, class II: AQ980_02645.
5. Glycerone phosphate <=> D-Glyceraldehyde 3-phosphate. D-Glyceraldehyde 3-phosphate <=> Glycerone phosphate (R01015, EC 5.3.1.1). Catalysed by triosephosphate isomerase (TIM): tpiA (AQ980_03945).
6. D-Glyceraldehyde 3-phosphate <=> 3-Phospho-D-glyceroyl phosphate. Reaction R01061 or R01063.
7. 3-Phospho-D-glyceroyl phosphate <=> 3-Phospho-D-glycerate. ATP + 3-Phospho-D-glycerate <=> ADP + 3-Phospho-D-glyceroyl phosphate (R01512, EC 2.7.2.3). Catalysed by phosphoglycerate kinase: pgk (AQ980_03940).
8. 3-Phospho-D-glycerate <=> 2-Phospho-D-glycerate. 2-Phospho-D-glycerate <=> 3-Phospho-D-glycerate (R01518, EC 5.4.2.11, 5.4.2.12). Catalysed by 2,3-bisphosphoglycerate-dependent phosphoglycerate mutase: AQ980_04605, AQ980_11200, gpmA (AQ980_17565), AQ980_19790, AQ980_21325; 2,3-bisphosphoglycerate-independent phosphoglycerate mutase: AQ980_03950.
9. 2-Phospho-D-glycerate <=> Phosphoenolpyruvate. 2-Phospho-D-glycerate <=> Phosphoenolpyruvate + H2O (R00658, EC 4.2.1.11). Catalysed by enolase 1/2/3: eno (AQ980_03955).
10. Phosphoenolpyruvate <=> Pyruvate. ATP + Pyruvate <=> ADP + Phosphoenolpyruvate (R00200, EC 2.7.1.40). Catalysed by pyruvate kinase: AQ980_06885, AQ980_13375.

## Lysine biosynthesis, DAP aminotransferase pathway, aspartate => lysine (module M00527, complete in this genome)
1. L-Aspartate <=> 4-Phospho-L-aspartate. ATP + L-Aspartate <=> ADP + 4-Phospho-L-aspartate (R00480, EC 2.7.2.4). Catalysed by aspartate kinase: AQ980_10930, AQ980_21005.
2. 4-Phospho-L-aspartate <=> L-Aspartate 4-semialdehyde. L-Aspartate 4-semialdehyde + Orthophosphate + NADP+ <=> 4-Phospho-L-aspartate + NADPH + H+ (R02291, EC 1.2.1.11). Catalysed by aspartate-semialdehyde dehydrogenase: AQ980_10925, AQ980_17830.
3. L-Aspartate 4-semialdehyde <=> (2S,4S)-4-Hydroxy-2,3,4,5-tetrahydrodipicolinate. L-Aspartate 4-semialdehyde + Pyruvate <=> (2S,4S)-4-Hydroxy-2,3,4,5-tetrahydrodipicolinate + H2O (R10147, EC 4.3.3.7). Catalysed by 4-hydroxy-tetrahydrodipicolinate synthase: AQ980_15430.
4. (2S,4S)-4-Hydroxy-2,3,4,5-tetrahydrodipicolinate <=> 2,3,4,5-Tetrahydrodipicolinate. 2,3,4,5-Tetrahydrodipicolinate + NAD+ + H2O <=> (2S,4S)-4-Hydroxy-2,3,4,5-tetrahydrodipicolinate + NADH + H+ (R04198, EC 1.17.1.8). Catalysed by 4-hydroxy-tetrahydrodipicolinate reductase: AQ980_22130. Alternatively: 2,3,4,5-Tetrahydrodipicolinate + NADP+ + H2O <=> (2S,4S)-4-Hydroxy-2,3,4,5-tetrahydrodipicolinate + NADPH + H+ (R04199, EC 1.17.1.8). Catalysed by 4-hydroxy-tetrahydrodipicolinate reductase: AQ980_22130.
5. 2,3,4,5-Tetrahydrodipicolinate <=> LL-2,6-Diaminoheptanedioate. LL-2,6-Diaminoheptanedioate + 2-Oxoglutarate <=> 2,3,4,5-Tetrahydrodipicolinate + L-Glutamate + H2O (R07613, EC 2.6.1.83). Catalysed by LL-diaminopimelate aminotransferase: AQ980_15750.
6. LL-2,6-Diaminoheptanedioate <=> meso-2,6-Diaminoheptanedioate. Reaction R02735.
7. meso-2,6-Diaminoheptanedioate <=> L-Lysine. meso-2,6-Diaminoheptanedioate <=> L-Lysine + CO2 (R00451, EC 4.1.1.20). Catalysed by diaminopimelate decarboxylase: AQ980_22710.

## Shikimate pathway, phosphoenolpyruvate + erythrose-4P => chorismate (module M00022, complete in this genome)
1. Phosphoenolpyruvate + D-Erythrose 4-phosphate <=> 2-Dehydro-3-deoxy-D-arabino-heptonate 7-phosphate. Phosphoenolpyruvate + D-Erythrose 4-phosphate + H2O <=> 2-Dehydro-3-deoxy-D-arabino-heptonate 7-phosphate + Orthophosphate (R01826, EC 2.5.1.54). Catalysed by 3-deoxy-7-phosphoheptulonate synthase / chorismate mutase: AQ980_06440, AQ980_16005.
2. 2-Dehydro-3-deoxy-D-arabino-heptonate 7-phosphate <=> 3-Dehydroquinate. 2-Dehydro-3-deoxy-D-arabino-heptonate 7-phosphate <=> 3-Dehydroquinate + Orthophosphate (R03083, EC 4.2.3.4). Catalysed by 3-dehydroquinate synthase: AQ980_22220.
3. 3-Dehydroquinate <=> 3-Dehydroshikimate. 3-Dehydroquinate <=> 3-Dehydroshikimate + H2O (R03084, EC 4.2.1.10). Catalysed by 3-dehydroquinate dehydratase II: AQ980_08825.
4. 3-Dehydroshikimate <=> Shikimate. Shikimate + NADP+ <=> 3-Dehydroshikimate + NADPH + H+ (R02413, EC 1.1.1.25). Catalysed by shikimate dehydrogenase: AQ980_08150.
5. Shikimate <=> Shikimate 3-phosphate. ATP + Shikimate <=> ADP + Shikimate 3-phosphate (R02412, EC 2.7.1.71). Catalysed by shikimate kinase: AQ980_08645.
6. Shikimate 3-phosphate <=> 5-O-(1-Carboxyvinyl)-3-phosphoshikimate. Phosphoenolpyruvate + Shikimate 3-phosphate <=> Orthophosphate + 5-O-(1-Carboxyvinyl)-3-phosphoshikimate (R03460, EC 2.5.1.19). Catalysed by 3-phosphoshikimate 1-carboxyvinyltransferase: AQ980_15985.
7. 5-O-(1-Carboxyvinyl)-3-phosphoshikimate <=> Chorismate. 5-O-(1-Carboxyvinyl)-3-phosphoshikimate <=> Chorismate + Orthophosphate (R01714, EC 4.2.3.5). Catalysed by chorismate synthase: AQ980_16000, AQ980_22225.

## Gluconeogenesis, oxaloacetate => fructose-6P (module M00003, complete in this genome)
1. Oxaloacetate <=> Phosphoenolpyruvate. ATP + Oxaloacetate <=> ADP + Phosphoenolpyruvate + CO2 (R00341, EC 4.1.1.49). Catalysed by phosphoenolpyruvate carboxykinase (ATP): AQ980_06005.
2. Phosphoenolpyruvate <=> 2-Phospho-D-glycerate. Reaction R00658 (eno), as in step 9 of module M00001.
3. 2-Phospho-D-glycerate <=> 3-Phospho-D-glycerate. Reaction R01518 (AQ980_04605, AQ980_11200, gpmA, AQ980_19790, AQ980_21325, AQ980_03950), as in step 8 of module M00001.
4. 3-Phospho-D-glycerate <=> 3-Phospho-D-glyceroyl phosphate. Reaction R01512 (pgk), as in step 7 of module M00001.
5. 3-Phospho-D-glyceroyl phosphate <=> D-Glyceraldehyde 3-phosphate. Reaction R01061 or R01063.
6. D-Glyceraldehyde 3-phosphate <=> Glycerone phosphate. Reaction R01015 (tpiA), as in step 5 of module M00001.
7. Glycerone phosphate + D-Glyceraldehyde 3-phosphate <=> D-Fructose 1,6-bisphosphate. Reaction R01068 (AQ980_02645), as in step 4 of module M00001.
8. D-Fructose 1,6-bisphosphate <=> D-Fructose 6-phosphate. D-Fructose 1,6-bisphosphate + H2O <=> D-Fructose 6-phosphate + Orthophosphate (R00762, EC 3.1.3.11). Catalysed by fructose-1,6-bisphosphatase II: glpX (AQ980_02655), glpX (AQ980_04655).

## Tryptophan biosynthesis, chorismate => tryptophan (module M00023, complete in this genome)
1. Chorismate <=> Anthranilate. Chorismate + Ammonia <=> Anthranilate + Pyruvate + H2O (R00985, EC 4.1.3.27). Catalysed by anthranilate synthase component I: AQ980_23640; anthranilate synthase component II: AQ980_23635. Alternatively: Chorismate + L-Glutamine <=> Anthranilate + Pyruvate + L-Glutamate (R00986, EC 4.1.3.27). Catalysed by anthranilate synthase component I: AQ980_23640; anthranilate synthase component II: AQ980_23635.
2. Anthranilate <=> N-(5-Phospho-D-ribosyl)anthranilate. N-(5-Phospho-D-ribosyl)anthranilate + Diphosphate <=> Anthranilate + 5-Phospho-alpha-D-ribose 1-diphosphate (R01073, EC 2.4.2.18). Catalysed by anthranilate phosphoribosyltransferase: AQ980_23630.
3. N-(5-Phospho-D-ribosyl)anthranilate <=> 1-(2-Carboxyphenylamino)-1-deoxy-D-ribulose 5-phosphate (R03509, EC 5.3.1.24). Catalysed by phosphoribosylanthranilate isomerase: AQ980_23620.
4. 1-(2-Carboxyphenylamino)-1-deoxy-D-ribulose 5-phosphate <=> Indoleglycerol phosphate. 1-(2-Carboxyphenylamino)-1-deoxy-D-ribulose 5-phosphate <=> Indoleglycerol phosphate + CO2 + H2O (R03508, EC 4.1.1.48). Catalysed by indole-3-glycerol phosphate synthase: AQ980_23625.
5. Indoleglycerol phosphate <=> L-Tryptophan. L-Serine + Indoleglycerol phosphate <=> L-Tryptophan + D-Glyceraldehyde 3-phosphate + H2O (R02722, EC 4.2.1.20). Catalysed by tryptophan synthase alpha chain: AQ980_23610; tryptophan synthase beta chain: AQ980_23615.

## Threonine biosynthesis, aspartate => homoserine => threonine (module M00018, complete in this genome)
1. L-Aspartate <=> 4-Phospho-L-aspartate. Reaction R00480 (AQ980_10930, AQ980_21005), as in step 1 of module M00527.
2. 4-Phospho-L-aspartate <=> L-Aspartate 4-semialdehyde. Reaction R02291 (AQ980_10925, AQ980_17830), as in step 2 of module M00527.
3. L-Aspartate 4-semialdehyde <=> L-Homoserine. L-Homoserine + NAD+ <=> L-Aspartate 4-semialdehyde + NADH + H+ (R01773, EC 1.1.1.3). Catalysed by homoserine dehydrogenase: AQ980_02270, AQ980_14255, AQ980_20355. Alternatively: L-Homoserine + NADP+ <=> L-Aspartate 4-semialdehyde + NADPH + H+ (R01775, EC 1.1.1.3). Catalysed by homoserine dehydrogenase: AQ980_02270, AQ980_14255, AQ980_20355.
4. L-Homoserine <=> O-Phospho-L-homoserine. ATP + L-Homoserine <=> ADP + O-Phospho-L-homoserine (R01771, EC 2.7.1.39). Catalysed by homoserine kinase: AQ980_20345.
5. O-Phospho-L-homoserine <=> L-Threonine. O-Phospho-L-homoserine + H2O <=> L-Threonine + Orthophosphate (R01466, EC 4.2.3.1). Catalysed by threonine synthase: AQ980_20350.

## Histidine biosynthesis, PRPP => histidine (module M00026, complete in this genome)
1. 5-Phospho-alpha-D-ribose 1-diphosphate <=> 1-(5-Phospho-D-ribosyl)-ATP. 1-(5-Phospho-D-ribosyl)-ATP + Diphosphate <=> ATP + 5-Phospho-alpha-D-ribose 1-diphosphate (R01071, EC 2.4.2.17). Catalysed by ATP phosphoribosyltransferase regulatory subunit: AQ980_22785.
2. 1-(5-Phospho-D-ribosyl)-ATP <=> Phosphoribosyl-AMP. Reaction R04035.
3. Phosphoribosyl-AMP <=> 5-(5-Phospho-D-ribosylaminoformimino)-1-(5-phosphoribosyl)-imidazole-4-carboxamide. Phosphoribosyl-AMP + H2O <=> 5-(5-Phospho-D-ribosylaminoformimino)-1-(5-phosphoribosyl)-imidazole-4-carboxamide (R04037, EC 3.5.4.19). Catalysed by phosphoribosyl-AMP cyclohydrolase: AQ980_22750.
4. 5-(5-Phospho-D-ribosylaminoformimino)-1-(5-phosphoribosyl)-imidazole-4-carboxamide <=> N-(5'-Phospho-D-1'-ribulosylformimino)-5-amino-1-(5''-phospho-D-ribosyl)-4-imidazolecarboxamide. Reaction R04640.
5. N-(5'-Phospho-D-1'-ribulosylformimino)-5-amino-1-(5''-phospho-D-ribosyl)-4-imidazolecarboxamide <=> D-erythro-1-(Imidazol-4-yl)glycerol 3-phosphate. Reaction R04558.
6. D-erythro-1-(Imidazol-4-yl)glycerol 3-phosphate <=> 3-(Imidazol-4-yl)-2-oxopropyl phosphate. D-erythro-1-(Imidazol-4-yl)glycerol 3-phosphate <=> 3-(Imidazol-4-yl)-2-oxopropyl phosphate + H2O (R03457, EC 4.2.1.19). Catalysed by imidazoleglycerol-phosphate dehydratase: hisB (AQ980_22770).
7. 3-(Imidazol-4-yl)-2-oxopropyl phosphate <=> L-Histidinol phosphate. L-Histidinol phosphate + 2-Oxoglutarate <=> 3-(Imidazol-4-yl)-2-oxopropyl phosphate + L-Glutamate (R03243, EC 2.6.1.9). Catalysed by histidinol-phosphate aminotransferase: AQ980_15995, AQ980_22210.
8. L-Histidinol phosphate <=> L-Histidinol. L-Histidinol phosphate + H2O <=> L-Histidinol + Orthophosphate (R03013, EC 3.1.3.15). Catalysed by histidinol-phosphatase (PHP family): AQ980_22740.
9. L-Histidinol <=> L-Histidinal. Reaction R03012.
10. L-Histidinal <=> L-Histidine. Reaction R01163.

## Polyamine biosynthesis, arginine => agmatine => putrescine => spermidine (module M00133, complete in this genome)
1. L-Arginine <=> Agmatine. L-Arginine <=> Agmatine + CO2 (R00566, EC 4.1.1.19). Catalysed by arginine decarboxylase: AQ980_10110.
2. Agmatine <=> Putrescine. Agmatine + H2O <=> Putrescine + Urea (R01157, EC 3.5.3.11). Catalysed by agmatinase: AQ980_02440.
3. New starting compound: S-Adenosyl-L-methionine <=> S-Adenosylmethioninamine. S-Adenosyl-L-methionine + H+ <=> S-Adenosylmethioninamine + CO2 (R00178, EC 4.1.1.50). Catalysed by S-adenosylmethionine decarboxylase: AQ980_06970.
4. S-Adenosylmethioninamine + Putrescine <=> Spermidine. S-Adenosylmethioninamine + Putrescine <=> 5'-Methylthioadenosine + Spermidine (R01920, EC 2.5.1.16). Catalysed by spermidine synthase: AQ980_02435.

## Glycine cleavage system (module M00621, complete in this genome)
1. Glycine + Lipoylprotein <=> [Protein]-S8-aminomethyldihydrolipoyllysine + CO2 (R03425, EC 1.4.4.2). Catalysed by glycine cleavage system P protein (glycine dehydrogenase) subunit 1: AQ980_08685; glycine cleavage system P protein (glycine dehydrogenase) subunit 2: AQ980_08690.
2. [Protein]-S8-aminomethyldihydrolipoyllysine + Tetrahydrofolate <=> Dihydrolipoylprotein + 5,10-Methylenetetrahydrofolate + Ammonia (R04125, EC 2.1.2.10). Catalysed by glycine cleavage system T protein (aminomethyltransferase): AQ980_08680.
3. Dihydrolipoylprotein <=> Lipoylprotein. Dihydrolipoylprotein + NAD+ <=> Lipoylprotein + NADH + H+ (R03815, EC 1.8.1.4). Catalysed by dihydrolipoyl dehydrogenase: AQ980_09020, AQ980_10075, acoL.
4. From the substrate of step 2: Glycine + Tetrahydrofolate <=> Ammonia + 5,10-Methylenetetrahydrofolate. Glycine + Tetrahydrofolate + NAD+ <=> 5,10-Methylenetetrahydrofolate + Ammonia + CO2 + NADH + H+ (R01221, EC 1.4.1.27). Catalysed by glycine cleavage system P protein (glycine dehydrogenase) subunit 1: AQ980_08685; glycine cleavage system P protein (glycine dehydrogenase) subunit 2: AQ980_08690; dihydrolipoyl dehydrogenase: AQ980_09020, AQ980_10075, acoL; glycine cleavage system T protein (aminomethyltransferase): AQ980_08680; glycine cleavage system H protein: AQ980_04510.

## Leucine biosynthesis, 2-oxoisovalerate => 2-oxoisocaproate (module M00432, complete in this genome)
1. 3-Methyl-2-oxobutanoic acid + Acetyl-CoA <=> alpha-Isopropylmalate. alpha-Isopropylmalate + CoA <=> Acetyl-CoA + 3-Methyl-2-oxobutanoic acid + H2O (R01213, EC 2.3.3.13). Catalysed by 2-isopropylmalate synthase: AQ980_22805.
2. alpha-Isopropylmalate => (2R,3S)-3-Isopropylmalate. alpha-Isopropylmalate <=> 2-Isopropylmaleate + H2O (R03968, EC 4.2.1.33). Catalysed by 3-isopropylmalate/(R)-2-methylmalate dehydratase large subunit: AQ980_22795; 3-isopropylmalate/(R)-2-methylmalate dehydratase small subunit: leuD (AQ980_22790). Then: (2R,3S)-3-Isopropylmalate <=> 2-Isopropylmaleate + H2O (R04001, EC 4.2.1.33). Catalysed by 3-isopropylmalate/(R)-2-methylmalate dehydratase large subunit: AQ980_22795; 3-isopropylmalate/(R)-2-methylmalate dehydratase small subunit: leuD.
3. (2R,3S)-3-Isopropylmalate <=> 4-Methyl-2-oxopentanoate. (2R,3S)-3-Isopropylmalate + NAD+ <=> (2S)-2-Isopropyl-3-oxosuccinate + NADH + H+ (R04426, EC 1.1.1.85). Catalysed by 3-isopropylmalate dehydrogenase: AQ980_22800. Then: 4-Methyl-2-oxopentanoate + CO2 <=> (2S)-2-Isopropyl-3-oxosuccinate (R01652). Non-enzymatic.

## dTDP-L-Rha biosynthesis, Glc-1P => dTDP-L-Rha (module M00793, complete in this genome)
1. D-Glucose 1-phosphate <=> dTDP-glucose. dTTP + D-Glucose 1-phosphate <=> Diphosphate + dTDP-glucose (R02328, EC 2.7.7.24). Catalysed by glucose-1-phosphate thymidylyltransferase: AQ980_23745.
2. dTDP-glucose <=> dTDP-4-oxo-6-deoxy-D-glucose. dTDP-glucose <=> dTDP-4-oxo-6-deoxy-D-glucose + H2O (R06513, EC 4.2.1.46). Catalysed by dTDP-glucose 4,6-dehydratase: AQ980_23735.
3. dTDP-4-oxo-6-deoxy-D-glucose <=> dTDP-4-dehydro-beta-L-rhamnose (R06514, EC 5.1.3.13). Catalysed by dTDP-4-dehydrorhamnose 3,5-epimerase: AQ980_23740.
4. dTDP-4-dehydro-beta-L-rhamnose <=> dTDP-L-rhamnose. dTDP-L-rhamnose + NADP+ <=> dTDP-4-dehydro-beta-L-rhamnose + NADPH + H+ (R02777, EC 1.1.1.133). Catalysed by dTDP-4-dehydrorhamnose reductase: AQ980_23730.

## Proline metabolism (module M00972, complete in this genome)
1. L-Ornithine <=> L-Glutamate 5-semialdehyde. L-Ornithine + 2-Oxoglutarate <=> L-Glutamate 5-semialdehyde + L-Glutamate (R00667, EC 2.6.1.13). Catalysed by ornithine--oxo-acid transaminase: rocD (AQ980_24385).
2. L-Glutamate 5-semialdehyde <=> (S)-1-Pyrroline-5-carboxylate. L-Glutamate 5-semialdehyde <=> (S)-1-Pyrroline-5-carboxylate + H2O (R03314). Non-enzymatic.
3. (S)-1-Pyrroline-5-carboxylate <=> L-Proline. L-Proline + NAD+ <=> (S)-1-Pyrroline-5-carboxylate + NADH + H+ (R01248, EC 1.5.1.2). Catalysed by pyrroline-5-carboxylate reductase: AQ980_00730, AQ980_09165, AQ980_16170. Alternatively: L-Proline + NADP+ <=> (S)-1-Pyrroline-5-carboxylate + NADPH + H+ (R01251, EC 1.5.1.2). Catalysed by pyrroline-5-carboxylate reductase: AQ980_00730, AQ980_09165, AQ980_16170.
4. L-Proline <=> (S)-1-Pyrroline-5-carboxylate. L-Proline + Quinone <=> (S)-1-Pyrroline-5-carboxylate + Hydroquinone (R01253, EC 1.5.5.2). Catalysed by proline dehydrogenase: AQ980_04435.

## PreQ1 biosynthesis, GTP => 7-Aminomethyl-7-deazaguanine (module M00988, complete in this genome)
1. GTP <=> Formamidopyrimidine nucleoside triphosphate. GTP + H2O <=> Formamidopyrimidine nucleoside triphosphate (R00428, EC 3.5.4.16). Catalysed by GTP cyclohydrolase IA: AQ980_22250.
2. Formamidopyrimidine nucleoside triphosphate <=> 2,5-Diaminopyrimidine nucleoside triphosphate. Formamidopyrimidine nucleoside triphosphate + H2O <=> 2,5-Diaminopyrimidine nucleoside triphosphate + Formate (R05046, EC 3.5.4.16). Catalysed by GTP cyclohydrolase IA: AQ980_22250.
3. 2,5-Diaminopyrimidine nucleoside triphosphate <=> 2,5-Diamino-6-(5'-triphosphoryl-3',4'-trihydroxy-2'-oxopentyl)-amino-4-oxopyrimidine (R05048, EC 3.5.4.16). Catalysed by GTP cyclohydrolase IA: AQ980_22250.
4. 2,5-Diamino-6-(5'-triphosphoryl-3',4'-trihydroxy-2'-oxopentyl)-amino-4-oxopyrimidine <=> 7,8-Dihydroneopterin 3'-triphosphate. 7,8-Dihydroneopterin 3'-triphosphate + H2O <=> 2,5-Diamino-6-(5'-triphosphoryl-3',4'-trihydroxy-2'-oxopentyl)-amino-4-oxopyrimidine (R04639, EC 3.5.4.16). Catalysed by GTP cyclohydrolase IA: AQ980_22250.
5. 7,8-Dihydroneopterin 3'-triphosphate <=> 6-Carboxy-5,6,7,8-tetrahydropterin. Reaction R09959.
6. 6-Carboxy-5,6,7,8-tetrahydropterin <=> 7-Carboxy-7-carbaguanine. Reaction R10002.
7. 7-Carboxy-7-carbaguanine <=> 7-Cyano-7-carbaguanine. Reaction R09978.
8. 7-Cyano-7-carbaguanine <=> 7-Aminomethyl-7-carbaguanine. Reaction R07605.

## Glyoxylate cycle (module M00012, complete in this genome)
1. Acetyl-CoA + Oxaloacetate <=> Citrate. Citrate + CoA <=> Acetyl-CoA + H2O + Oxaloacetate (R00351, EC 2.3.3.1). Catalysed by citrate synthase: AQ980_18190.
2. Citrate <=> cis-Aconitate. Reaction R01325.
3. cis-Aconitate <=> Isocitrate. Reaction R01900.
4. Isocitrate <=> Glyoxylate. Reaction R00479.
5. Acetyl-CoA + Glyoxylate <=> (S)-Malate. (S)-Malate + CoA <=> Acetyl-CoA + H2O + Glyoxylate (R00472, EC 2.3.3.9). Catalysed by malate synthase: AQ980_24495.
6. (S)-Malate <=> Oxaloacetate. Reaction R00342 (AQ980_06920), as in step 7 of module M00011.

## Proline biosynthesis, glutamate => proline (module M00015, complete in this genome)
1. L-Glutamate <=> L-Glutamyl 5-phosphate. ATP + L-Glutamate <=> ADP + L-Glutamyl 5-phosphate (R00239, EC 2.7.2.11). Catalysed by glutamate 5-kinase: AQ980_16165.
2. L-Glutamyl 5-phosphate <=> L-Glutamate 5-semialdehyde. L-Glutamate 5-semialdehyde + Orthophosphate + NADP+ <=> L-Glutamyl 5-phosphate + NADPH + H+ (R03313, EC 1.2.1.41). Catalysed by glutamate-5-semialdehyde dehydrogenase: AQ980_16160.
3. L-Glutamate 5-semialdehyde <=> (S)-1-Pyrroline-5-carboxylate. L-Glutamate 5-semialdehyde <=> (S)-1-Pyrroline-5-carboxylate + H2O (R03314). Non-enzymatic.
4. (S)-1-Pyrroline-5-carboxylate <=> L-Proline. Reaction R01251 (AQ980_00730, AQ980_09165, AQ980_16170), as in step 3 of module M00972.

## UDP-Glc biosynthesis, Glc => UDP-Glc (module M00549, complete in this genome)
1. alpha-D-Glucose <=> alpha-D-Glucose 6-phosphate. Reaction R01786 (AQ980_08500), as in step 1 of module M00001.
2. alpha-D-Glucose 6-phosphate <=> D-Glucose 1-phosphate. D-Glucose 1-phosphate <=> alpha-D-Glucose 6-phosphate (R00959, EC 5.4.2.2). Catalysed by phosphoglucomutase: AQ980_05185.
3. D-Glucose 1-phosphate <=> UDP-glucose. UTP + D-Glucose 1-phosphate <=> Diphosphate + UDP-glucose (R00289, EC 2.7.7.9). Catalysed by UTP--glucose-1-phosphate uridylyltransferase: AQ980_02960, AQ980_05190.

## Pyruvate oxidation, pyruvate => acetyl-CoA (module M00307, complete in this genome)
1. Pyruvate + Thiamin diphosphate => 2-(alpha-Hydroxyethyl)thiamine diphosphate. Pyruvate + Thiamin diphosphate <=> 2-(alpha-Hydroxyethyl)thiamine diphosphate + CO2 (R00014, EC 1.2.4.1, 2.2.1.6). Catalysed by pyruvate dehydrogenase E1 component subunit alpha: AQ980_10060; pyruvate dehydrogenase E1 component subunit beta: AQ980_10065; acetolactate synthase I/II/III large subunit: AQ980_20865, AQ980_22820, AQ980_25910; acetolactate synthase I/III small subunit: AQ980_20860, AQ980_22815.
2. 2-(alpha-Hydroxyethyl)thiamine diphosphate + Enzyme N6-(lipoyl)lysine <=> [Dihydrolipoyllysine-residue acetyltransferase] S-acetyldihydrolipoyllysine + Thiamin diphosphate (R03270, EC 1.2.4.1). Catalysed by pyruvate dehydrogenase E1 component subunit alpha: AQ980_10060; pyruvate dehydrogenase E1 component subunit beta: AQ980_10065.
3. [Dihydrolipoyllysine-residue acetyltransferase] S-acetyldihydrolipoyllysine => Acetyl-CoA + Enzyme N6-(dihydrolipoyl)lysine. Acetyl-CoA + Enzyme N6-(dihydrolipoyl)lysine <=> CoA + [Dihydrolipoyllysine-residue acetyltransferase] S-acetyldihydrolipoyllysine (R02569, EC 2.3.1.12). Catalysed by pyruvate dehydrogenase E2 component (dihydrolipoyllysine-residue acetyltransferase): AQ980_10070, AQ980_15080.
* Alternative to steps 1-3: Pyruvate <=> Acetyl-CoA. Pyruvate + CoA + NAD+ <=> Acetyl-CoA + CO2 + NADH + H+ (R00209, EC 1.2.1.104). Catalysed by pyruvate dehydrogenase E1 component subunit alpha: AQ980_10060; pyruvate dehydrogenase E1 component subunit beta: AQ980_10065; dihydrolipoyl dehydrogenase: AQ980_09020, AQ980_10075, acoL; pyruvate dehydrogenase E2 component (dihydrolipoyllysine-residue acetyltransferase): AQ980_10070, AQ980_15080. Alternatively: 2 Reduced ferredoxin + Acetyl-CoA + CO2 + 2 H+ <=> 2 Oxidized ferredoxin + Pyruvate + CoA (R01196, EC 1.2.7.11). Catalysed by 2-oxoglutarate/2-oxoacid ferredoxin oxidoreductase subunit alpha: AQ980_11055; 2-oxoglutarate/2-oxoacid ferredoxin oxidoreductase subunit beta: AQ980_11060.
4. Enzyme N6-(dihydrolipoyl)lysine <=> Enzyme N6-(lipoyl)lysine. Reaction R07618 (AQ980_09020, AQ980_10075, acoL), as in step 3 of module M00011.

## GABA biosynthesis, eukaryotes, putrescine => GABA (module M00135, complete in this genome)
1. Putrescine <=> N-Acetylputrescine. Reaction R01156.
2. N-Acetylputrescine <=> N4-Acetylaminobutanal. N-Acetylputrescine + H2O + Oxygen <=> N4-Acetylaminobutanal + Ammonia + Hydrogen peroxide (R04025, EC 1.4.3.4). Catalysed by monoamine oxidase: AQ980_20055, AQ980_20560.
3. N4-Acetylaminobutanal <=> 4-Acetamidobutanoate. N4-Acetylaminobutanal + NAD+ + H2O <=> 4-Acetamidobutanoate + NADH + H+ (R05050, EC 1.2.1.3). Catalysed by aldehyde dehydrogenase (NAD+): AQ980_12190, AQ980_15425, AQ980_23390.
4. 4-Acetamidobutanoate <=> 4-Aminobutanoate. Reaction R01987.

## Phosphate acetyltransferase-acetate kinase pathway, acetyl-CoA => acetate (module M00579, complete in this genome)
1. Acetyl-CoA <=> Acetyl phosphate. Acetyl-CoA + Orthophosphate <=> CoA + Acetyl phosphate (R00230, EC 2.3.1.8). Catalysed by phosphate acetyltransferase: eutD (AQ980_02355).
2. Acetyl phosphate <=> Acetate. ATP + Acetate <=> ADP + Acetyl phosphate (R00315, EC 2.7.2.1). Catalysed by acetate kinase: AQ980_06690.

## Phosphatidylethanolamine (PE) biosynthesis, PA => PS => PE (module M00093, complete in this genome)
1. Phosphatidate <=> CDP-diacylglycerol. Reaction R01799.
2. CDP-diacylglycerol <=> Phosphatidylserine. CDP-diacylglycerol + L-Serine <=> CMP + Phosphatidylserine (R01800, EC 2.7.8.8). Catalysed by CDP-diacylglycerol---serine O-phosphatidyltransferase: AQ980_12540, AQ980_22725, AQ980_25320.
3. Phosphatidylserine <=> Phosphatidylethanolamine. Phosphatidylserine <=> Phosphatidylethanolamine + CO2 (R02055, EC 4.1.1.65). Catalysed by phosphatidylserine decarboxylase: AQ980_08130.

## UDP-GlcNAc biosynthesis, prokaryotes, Fru-6P => UDP-GlcNAc (module M00909, complete in this genome)
1. D-Fructose 6-phosphate <=> D-Glucosamine 6-phosphate. Reaction R00768.
2. D-Glucosamine 6-phosphate <=> alpha-D-Glucosamine 1-phosphate. Reaction R02060.
3. alpha-D-Glucosamine 1-phosphate <=> N-Acetyl-alpha-D-glucosamine 1-phosphate. Acetyl-CoA + alpha-D-Glucosamine 1-phosphate <=> CoA + N-Acetyl-alpha-D-glucosamine 1-phosphate (R05332, EC 2.3.1.157). Catalysed by bifunctional UDP-N-acetylglucosamine pyrophosphorylase / glucosamine-1-phosphate N-acetyltransferase: AQ980_01535.
